Beta oxidation of di-unsaturated fatty acids (n-6) (peroxisomal) in Homo sapiens
Subsystem of blankName (saracardoso/Metabolic_Models), a genome-scale metabolic model of Homo sapiens. It holds 19 reactions and 11 genes.

- linoleoyl-CoA + O2 => H2O2 + trans,cis,cis-2,9,12-octadecatrienoyl-CoA in the peroxisome. MAR03301 (EC 1.3.3.6), encoded by ACOX3 or ACOX1. PMID 8973539, 10407780, 11356167.
- H2O + trans,cis,cis-2,9,12-octadecatrienoyl-CoA => (3S)-3-hydroxylinoleoyl-CoA in the peroxisome. MAR03302 (EC 4.2.1.17), encoded by HADHA and EHHADH and ECI1 and ECI2. PMID 9920399, 10407780, 7923814, 9568246.
- (3S)-3-hydroxylinoleoyl-CoA + NAD+ => 3-oxolinoleoyl-CoA + H+ + NADH in the peroxisome. MAR03304 (EC 1.1.1.35, 1.1.1.211), encoded by ACAA1 and EHHADH and HSD17B4. PMID 7846063.
- 3-oxolinoleoyl-CoA + CoA => acetyl-CoA + cis,cis-palmito-7,10-dienoyl-CoA in the peroxisome. MAR03305 (EC 2.3.1.16), encoded by ACAA1 and MYO5B. PMID 10407780, 9920399, 7923814, 9568246.
- cis,cis-palmito-7,10-dienoyl-CoA + O2 => H2O2 + trans,cis,cis-2,7,10-hexadecatrienoyl-CoA in the peroxisome. MAR03306 (EC 1.3.3.6), encoded by ACOX3 or ACOX1. PMID 8973539, 10407780, 11356167.
- H2O + trans,cis,cis-2,7,10-hexadecatrienoyl-CoA => (3S)-3-hydroxy-cis,cis-palmito-7,10-dienoyl-CoA in the peroxisome. MAR03307 (EC 4.2.1.17), encoded by HADHA and EHHADH and ECI1 and ECI2. PMID 9920399, 9568246, 7923814, 10407780, 7775433, 10407780.
- (3S)-3-hydroxy-cis,cis-palmito-7,10-dienoyl-CoA + NAD+ => 3-oxo-cis,cis-7,10-hexadecadienoyl-CoA + H+ + NADH in the peroxisome. MAR03309 (EC 1.1.1.35, 1.1.1.211), encoded by ACAA1 and EHHADH and HSD17B4. PMID 10407780, 7775433.
- 3-oxo-cis,cis-7,10-hexadecadienoyl-CoA + CoA => acetyl-CoA + cis,cis-myristo-5,8-dienoyl-CoA in the peroxisome. MAR03310 (EC 2.3.1.16), encoded by ACAA1 and MYO5B. PMID 10407780, 9568246, 7923814, 9920399, 7775433, 10407780.
- cis,cis-myristo-5,8-dienoyl-CoA + O2 => H2O2 + trans-2-cis,cis-5,8-tetradecatrienoyl-CoA in the peroxisome. MAR03311 (EC 1.3.3.6), encoded by ACOX3 or ACOX1. PMID 8973539, 10407780, 11356167.
- H2O + trans-2-cis,cis-5,8-tetradecatrienoyl-CoA => 3(S)-hydroxy-(5Z,8Z)-tetradecadienoyl-CoA in the peroxisome. MAR03312 (EC 4.2.1.17), encoded by HADHA and EHHADH and ECI1 and ECI2. PMID 9920399, 10407780, 7923814, 9568246.
- 3(S)-hydroxy-(5Z,8Z)-tetradecadienoyl-CoA + NAD+ => 3-oxo-cis,cis-5,8-tetradecadienoyl-CoA + H+ + NADH in the peroxisome. MAR03314 (EC 1.1.1.35, 1.1.1.211), encoded by ACAA1 and EHHADH and HSD17B4. PMID 11451959.
- 3-oxo-cis,cis-5,8-tetradecadienoyl-CoA + CoA => acetyl-CoA + cis,cis-3,6-dodecadienoyl-CoA in the peroxisome. MAR03315 (EC 2.3.1.16), encoded by ACAA1 and MYO5B. PMID 10407780, 9920399, 7923814, 9568246.
- cis,cis-3,6-dodecadienoyl-CoA => trans,cis-lauro-2,6-dienoyl-CoA in the peroxisome. MAR03316 (EC 5.3.3.8), encoded by HADHA and EHHADH and ECI1 and ECI2. PMID 10407780.
- H2O + trans,cis-lauro-2,6-dienoyl-CoA => (3S)-3-hydroxydodec-cis-6-enoyl-CoA in the peroxisome. MAR03317 (EC 4.2.1.17), encoded by HADHA and EHHADH and ECI1 and ECI2. PMID 9920399, 10407780, 7923814, 9568246.
- (3S)-3-hydroxydodec-cis-6-enoyl-CoA + NAD+ => 3-oxolaur-6-cis-enoyl-CoA + H+ + NADH in the peroxisome. MAR03319 (EC 1.1.1.35, 1.1.1.211), encoded by ACAA1 and EHHADH and HSD17B4.
- 3-oxolaur-6-cis-enoyl-CoA + CoA => 4-cis-decenoyl-CoA + acetyl-CoA in the peroxisome. MAR03320 (EC 2.3.1.16), encoded by ACAA1 and MYO5B. PMID 7923814, 9920399, 10407780, 9568246.
- 4-cis-decenoyl-CoA => 2-trans-4-cis-decadienoyl-CoA + 2 H+ in the peroxisome. MAR03321 (EC 1.3.3.6), encoded by ACOX3 or ACOX1. PMID 8973539, 10407780, 11356167. Closed in the default model.
- 2-trans-4-cis-decadienoyl-CoA + H+ + NADH => NAD+ + trans-3-decenoyl-CoA in the peroxisome. MAR03322 (EC 1.3.1.34), encoded by DECR1 or DECR2. PMID 7775433, 11356164.
- (2E)-decenoyl-CoA <=> trans-3-decenoyl-CoA in the peroxisome. MAR03323 (EC 5.3.3.8), encoded by HADHA and EHHADH and ECI1 and ECI2.

Genes: ACOX3, ACOX1, HADHA, EHHADH, ECI1, ECI2, ACAA1, HSD17B4, MYO5B, DECR1, DECR2